# Microbial metabolism in diverse environments - Pradoshia sp. D12 (part 2 of 2)
KEGG pathway prd01120
Organism: Pradoshia sp. D12 (Prokaryotes > Bacteria > Bacilli > Pradoshia)
Genes are placed on KEGG's reference pathway by orthology. The organism may not use every step.

Further reactions:
* Pyruvate <=> Phosphoenolpyruvate. ATP + Pyruvate <=> ADP + Phosphoenolpyruvate (R00200, EC 2.7.1.40). Catalysed by pyruvate kinase: pyk (F7984_15170).
* Pyruvate <=> Acetyl-CoA. Pyruvate + CoA + NAD+ <=> Acetyl-CoA + CO2 + NADH + H+ (R00209, EC 1.2.1.104). Catalysed by pyruvate dehydrogenase E1 component subunit alpha: pdhA (F7984_06070); pyruvate dehydrogenase E1 component subunit beta: F7984_06075; dihydrolipoyl dehydrogenase: lpdA (F7984_06085), lpdA (F7984_13170); pyruvate dehydrogenase E2 component (dihydrolipoyllysine-residue acetyltransferase): F7984_06080.
* Pyruvate <=> Acetyl-CoA. Acetyl-CoA + Formate <=> CoA + Pyruvate (R00212, EC 2.3.1.54). Catalysed by formate C-acetyltransferase: pflB (F7984_02320).
* Succinate semialdehyde <=> Succinate. Succinate semialdehyde + NAD+ + H2O <=> Succinate + NADH + H+ (R00713, EC 1.2.1.16). Catalysed by succinate-semialdehyde dehydrogenase / glutarate-semialdehyde dehydrogenase: F7984_16100.
* Succinate semialdehyde <=> Succinate. Succinate semialdehyde + NADP+ + H2O <=> Succinate + NADPH + H+ (R00714, EC 1.2.1.16, 1.2.1.79). Catalysed by succinate-semialdehyde dehydrogenase / glutarate-semialdehyde dehydrogenase: F7984_16100.
* (S)-3-Hydroxybutanoyl-CoA <=> Acetoacetyl-CoA. (S)-3-Hydroxybutanoyl-CoA + NADP+ <=> Acetoacetyl-CoA + NADPH + H+ (R01976, EC 1.1.1.157). Catalysed by 3-hydroxybutyryl-CoA dehydrogenase: F7984_04495, F7984_18190.
* Adipyl-CoA <=> 5-Carboxy-2-pentenoyl-CoA. Adipyl-CoA + FAD <=> 5-Carboxy-2-pentenoyl-CoA + FADH2 (R06943, EC 1.3.99.-). Catalysed by acyl-CoA dehydrogenase: F7984_10165.
* L-Glutamate <=> L-Glutamine. 2 L-Glutamate + NADP+ <=> L-Glutamine + 2-Oxoglutarate + NADPH + H+ (R00114, EC 1.4.1.13). Catalysed by glutamate synthase (NADPH) large chain: F7984_03090.
* L-Glutamate <=> 2-Oxoglutarate. L-Glutamate + NAD+ + H2O <=> 2-Oxoglutarate + Ammonia + NADH + H+ (R00243, EC 1.4.1.2). Catalysed by glutamate dehydrogenase: F7984_11610.
* 2-Oxoglutarate <=> Succinyl-CoA. 2-Oxoglutarate + CoA + NAD+ <=> Succinyl-CoA + CO2 + NADH + H+ (R08549, EC 1.2.1.105). Catalysed by 2-oxoglutarate dehydrogenase E1 component: sucA (F7984_10670); dihydrolipoyl dehydrogenase: lpdA; 2-oxoglutarate dehydrogenase E2 component (dihydrolipoamide succinyltransferase): odhB (F7984_10665).
* 4-Aminobutanoate <=> Succinate semialdehyde. 4-Aminobutanoate + 2-Oxoglutarate <=> Succinate semialdehyde + L-Glutamate (R01648, EC 2.6.1.19). Catalysed by 4-aminobutyrate aminotransferase: F7984_09805.
* L-Glutamyl-tRNA(Glu) <=> (S)-4-Amino-5-oxopentanoate. L-Glutamyl-tRNA(Glu) + NADPH + H+ <=> (S)-4-Amino-5-oxopentanoate + tRNA(Glu) + NADP+ (R04109, EC 1.2.1.70). Catalysed by glutamyl-tRNA reductase: F7984_14490.
* (S)-4-Amino-5-oxopentanoate <=> 5-Aminolevulinate. 5-Aminolevulinate <=> (S)-4-Amino-5-oxopentanoate (R02272, EC 5.4.3.8). Catalysed by glutamate-1-semialdehyde 2,1-aminomutase: F7984_03095, hemL (F7984_14465).
* 5-Aminolevulinate <=> Porphobilinogen. 2 5-Aminolevulinate <=> Porphobilinogen + 2 H2O (R00036, EC 4.2.1.24). Catalysed by porphobilinogen synthase: hemB (F7984_14470).
* Porphobilinogen <=> Hydroxymethylbilane. 4 Porphobilinogen + H2O <=> Hydroxymethylbilane + 4 Ammonia (R00084, EC 2.5.1.61). Catalysed by hydroxymethylbilane synthase: hemC (F7984_14480).
* Hydroxymethylbilane <=> Uroporphyrinogen III. Hydroxymethylbilane <=> Uroporphyrinogen III + H2O (R03165, EC 4.2.1.75). Catalysed by uroporphyrinogen-III synthase: F7984_14475.
* Isocitrate <=> Glyoxylate. Isocitrate <=> Succinate + Glyoxylate (R00479, EC 4.1.3.1). Catalysed by isocitrate/methylisocitrate lyase: aceA.
* 3-Phospho-D-glycerate <=> 3-Phosphonooxypyruvate. 3-Phospho-D-glycerate + NAD+ <=> 3-Phosphonooxypyruvate + NADH + H+ (R01513, EC 1.1.1.95). Catalysed by D-3-phosphoglycerate dehydrogenase / 2-oxoglutarate reductase: F7984_11660.
* Glycerone phosphate <=> Methylglyoxal. Glycerone phosphate <=> Methylglyoxal + Orthophosphate (R01016, EC 4.2.3.3). Catalysed by methylglyoxal synthase: mgsA (F7984_11395).
* D-Fructose 6-phosphate <=> D-Erythrose 4-phosphate. D-Fructose 6-phosphate + Orthophosphate <=> Acetyl phosphate + D-Erythrose 4-phosphate + H2O (R00761, EC 4.1.2.22). Catalysed by xylulose-5-phosphate/fructose-6-phosphate phosphoketolase: F7984_02080.
* D-Ribose 5-phosphate <=> 5-Phospho-alpha-D-ribose 1-diphosphate. ATP + D-Ribose 5-phosphate <=> AMP + 5-Phospho-alpha-D-ribose 1-diphosphate (R01049, EC 2.7.6.1). Catalysed by ribose-phosphate pyrophosphokinase: F7984_00270.
* D-Lysine <=> 6-Amino-2-oxohexanoate. D-Lysine + 2-Oxo acid <=> 6-Amino-2-oxohexanoate + D-Amino acid (R02851, EC 2.6.1.21). Catalysed by D-alanine transaminase: dat (F7984_15540).
* L-Serine <=> O-Acetyl-L-serine. L-Serine + Acetyl-CoA <=> O-Acetyl-L-serine + CoA (R00586, EC 2.3.1.30). Catalysed by serine O-acetyltransferase: cysE (F7984_00530).
* Hydrogen sulfide + O-Acetyl-L-serine <=> Acetate + L-Cysteine. O-Acetyl-L-serine + Hydrogen sulfide <=> L-Cysteine + Acetate (R00897, EC 2.5.1.47). Catalysed by cysteine synthase: cysK (F7984_00390).
* L-Serine <=> 5,10-Methylenetetrahydromethanopterin. L-Serine + 5,6,7,8-Tetrahydromethanopterin <=> 5,10-Methylenetetrahydromethanopterin + Glycine + H2O (R09099, EC 2.1.2.1). Catalysed by glycine hydroxymethyltransferase: F7984_18065.
* 2-Phospho-D-glycerate <=> 3-Phospho-D-glycerate (R01518, EC 5.4.2.11, 5.4.2.12). Catalysed by 2,3-bisphosphoglycerate-dependent phosphoglycerate mutase: F7984_08030; 2,3-bisphosphoglycerate-independent phosphoglycerate mutase: F7984_16995.
* alpha-D-Glucose 6-phosphate <=> beta-D-Fructose 6-phosphate (R02740, EC 5.3.1.9). Catalysed by glucose-6-phosphate isomerase: F7984_16145.
* 2,3-Dihydroxytoluene <=> 2-Hydroxy-6-keto-2,4-heptadienoate. 2,3-Dihydroxytoluene + Oxygen <=> 2-Hydroxy-6-keto-2,4-heptadienoate (R04089, EC 1.13.11.2). Catalysed by catechol 2,3-dioxygenase: F7984_12070; catechol 2,3-dioxygenase: F7984_16925.
* S-(Hydroxymethyl)glutathione <=> S-Formylglutathione. S-(Hydroxymethyl)glutathione + NAD+ <=> S-Formylglutathione + NADH + H+ (R06983, EC 1.1.1.284). Catalysed by S-(hydroxymethyl)glutathione dehydrogenase / alcohol dehydrogenase: F7984_03005.
* Coenzyme F420 <=> Reduced coenzyme F420. Coenzyme F420 + Hydrogen <=> Reduced coenzyme F420 (R03025, EC 1.12.98.1). Catalysed by coenzyme F420 hydrogenase subunit beta: F7984_17650.
* D-Gluconic acid <=> 6-Phospho-D-gluconate. ATP + D-Gluconic acid <=> ADP + 6-Phospho-D-gluconate (R01737, EC 2.7.1.12). Catalysed by gluconokinase: gntK (F7984_05700).
* 2-Dehydro-3-deoxy-D-gluconate <=> (4S)-4,6-Dihydroxy-2,5-dioxohexanoate. 2-Dehydro-3-deoxy-D-gluconate + NAD+ <=> (4S)-4,6-Dihydroxy-2,5-dioxohexanoate + NADH + H+ (R01542, EC 1.1.1.127). Catalysed by 2-dehydro-3-deoxy-D-gluconate 5-dehydrogenase: kduD (F7984_16945).
* L-Aspartate 4-semialdehyde <=> (2S,4S)-4-Hydroxy-2,3,4,5-tetrahydrodipicolinate. L-Aspartate 4-semialdehyde + Pyruvate <=> (2S,4S)-4-Hydroxy-2,3,4,5-tetrahydrodipicolinate + H2O (R10147, EC 4.3.3.7). Catalysed by 4-hydroxy-tetrahydrodipicolinate synthase: dapA (F7984_07110).
* 3-Hydroxypimeloyl-CoA <=> 3-Oxopimeloyl-CoA. 3-Hydroxypimeloyl-CoA + NAD+ <=> 3-Oxopimeloyl-CoA + NADH + H+ (R05305, EC 1.1.1.35). Catalysed by 3-hydroxyacyl-CoA dehydrogenase: F7984_16555.
* 3-Oxopimeloyl-CoA <=> Glutaryl-CoA. 3-Oxopimeloyl-CoA + CoA <=> Glutaryl-CoA + Acetyl-CoA (R05586, EC 2.3.1.16). Catalysed by acetyl-CoA acyltransferase: F7984_09675, F7984_10205, F7984_16550.
* Ammonia <=> L-Glutamine. ATP + L-Glutamate + Ammonia <=> ADP + Orthophosphate + L-Glutamine (R00253, EC 6.3.1.2). Catalysed by glutamine synthetase: glnA (F7984_08315).
* Acrylic acid <=> Acrylamide. Acrylic acid + Ammonia <=> Acrylamide + H2O (R05551, EC 3.5.1.4). Catalysed by amidase: F7984_08040.
* 3'-Phosphoadenylyl sulfate <=> Adenylyl sulfate. 3'-Phosphoadenylyl sulfate + H2O <=> Adenylyl sulfate + Orthophosphate (R00508, EC 3.1.3.7). Catalysed by bifunctional oligoribonuclease and PAP phosphatase NrnA: F7984_15215.
* O-Succinyl-L-homoserine + Hydrogen sulfide <=> L-Homocysteine + Succinate (R01288, EC 2.5.1.48). Catalysed by cystathionine gamma-synthase: F7984_12990.
* Thiosulfate <=> Sulfite. Thiosulfate + Cyanide ion <=> Sulfite + Thiocyanate (R01931, EC 2.8.1.1). Catalysed by thiosulfate/3-mercaptopyruvate sulfurtransferase: F7984_09660, F7984_11185.
* Carbamoyl phosphate <=> Ammonia + CO2. ATP + Ammonia + HCO3- <=> ADP + Carbamoyl phosphate + H2O (R00150, EC 2.7.2.2). Catalysed by carbamate kinase: arcC (F7984_16565).
* D-Glucose 1-phosphate <=> UDP-glucose. UTP + D-Glucose 1-phosphate <=> Diphosphate + UDP-glucose (R00289, EC 2.7.7.9). Catalysed by UTP--glucose-1-phosphate uridylyltransferase: galU (F7984_17620), galU (F7984_17730).
* Ethanol <=> Acetaldehyde. Ethanol + NAD+ <=> Acetaldehyde + NADH + H+ (R00754, EC 1.1.1.1). Catalysed by S-(hydroxymethyl)glutathione dehydrogenase / alcohol dehydrogenase: F7984_03005; acetaldehyde dehydrogenase / alcohol dehydrogenase: adhE; alcohol dehydrogenase, propanol-preferring: adhP (F7984_02545).
* D-Fructose 1-phosphate <=> Glycerone phosphate. D-Fructose 1-phosphate <=> Glycerone phosphate + D-Glyceraldehyde (R02568, EC 4.1.2.13). Catalysed by fructose-bisphosphate aldolase, class II: F7984_18145.
* alpha-D-Glucose <=> beta-D-Glucose (R01602, EC 5.1.3.3). Catalysed by aldose 1-epimerase: F7984_10125.
* beta-D-Glucose <=> D-Glucono-1,5-lactone. beta-D-Glucose + NAD+ <=> D-Glucono-1,5-lactone + NADH + H+ (R01520, EC 1.1.1.47). Catalysed by glucose 1-dehydrogenase: F7984_03850.
* beta-D-Glucose <=> D-Glucono-1,5-lactone. beta-D-Glucose + NADP+ <=> D-Glucono-1,5-lactone + NADPH + H+ (R01521, EC 1.1.1.47). Catalysed by glucose 1-dehydrogenase: F7984_03850.
* beta-D-Glucose <=> beta-D-Glucose 6-phosphate. ATP + beta-D-Glucose <=> ADP + beta-D-Glucose 6-phosphate (R01600, EC 2.7.1.2). Catalysed by glucokinase: F7984_12310, F7984_13555.
* alpha-D-Glucose <=> alpha-D-Glucose 6-phosphate. ATP + alpha-D-Glucose <=> ADP + alpha-D-Glucose 6-phosphate (R01786, EC 2.7.1.2). Catalysed by glucokinase: F7984_12310, F7984_13555.
* D-Glucose 1-phosphate <=> alpha-D-Glucose 6-phosphate (R00959, EC 5.4.2.2). Catalysed by phosphoglucomutase: F7984_03505.
* Butanal <=> Butanoyl-CoA. Butanal + CoA + NAD+ <=> Butanoyl-CoA + NADH + H+ (R01172, EC 1.2.1.10, 1.2.1.87). Catalysed by acetaldehyde dehydrogenase / alcohol dehydrogenase: adhE; acetaldehyde dehydrogenase: F7984_08680; acetaldehyde/propanal dehydrogenase: F7984_12030.
* Butanoyl-CoA <=> Crotonoyl-CoA. Butanoyl-CoA + FAD <=> FADH2 + Crotonoyl-CoA (R01175, EC 1.3.8.1). Catalysed by butyryl-CoA dehydrogenase: F7984_18180.
* Benzoyl phosphate <=> Benzoate. Benzoyl phosphate + H2O <=> Benzoate + Orthophosphate (R01421, EC 3.6.1.7). Catalysed by acylphosphatase: F7984_08025.
* D-Glucuronate <=> D-Fructuronate (R01482, EC 5.3.1.12). Catalysed by glucuronate isomerase: uxaC.
* L-Homoserine <=> O-Phospho-L-homoserine. ATP + L-Homoserine <=> ADP + O-Phospho-L-homoserine (R01771, EC 2.7.1.39). Catalysed by homoserine kinase: F7984_16385.
* O-Phospho-L-homoserine <=> L-Threonine. O-Phospho-L-homoserine + H2O <=> L-Threonine + Orthophosphate (R01466, EC 4.2.3.1). Catalysed by threonine synthase: F7984_09755, F7984_16390.
* L-Homoserine <=> L-Aspartate 4-semialdehyde. L-Homoserine + NAD+ <=> L-Aspartate 4-semialdehyde + NADH + H+ (R01773, EC 1.1.1.3). Catalysed by homoserine dehydrogenase: F7984_16395.
* L-Homoserine <=> L-Aspartate 4-semialdehyde. L-Homoserine + NADP+ <=> L-Aspartate 4-semialdehyde + NADPH + H+ (R01775, EC 1.1.1.3). Catalysed by homoserine dehydrogenase: F7984_16395.
* L-Homoserine <=> O-Succinyl-L-homoserine. Succinyl-CoA + L-Homoserine <=> CoA + O-Succinyl-L-homoserine (R01777, EC 2.3.1.46). Catalysed by homoserine O-succinyltransferase/O-acetyltransferase: metA (F7984_11130).
* Androstenedione <=> Androsta-1,4-diene-3,17-dione. Androstenedione + Acceptor <=> Androsta-1,4-diene-3,17-dione + Reduced acceptor (R09884, EC 1.3.99.4). Catalysed by 3-oxosteroid 1-dehydrogenase: F7984_00995, F7984_05355, F7984_10365.
* 3-Hydroxy-9,10-secoandrosta-1,3,5(10)-triene-9,17-dione <=> 3,4-Dihydroxy-9,10-secoandrosta-1,3,5(10)-triene-9,17-dione. 3-Hydroxy-9,10-secoandrosta-1,3,5(10)-triene-9,17-dione + Reduced FMN + Oxygen <=> 3,4-Dihydroxy-9,10-secoandrosta-1,3,5(10)-triene-9,17-dione + FMN + H2O (R09819, EC 1.14.14.12). Catalysed by 3-hydroxy-9,10-secoandrosta-1,3,5(10)-triene-9,17-dione monooxygenase: F7984_12050.
* (S)-Lactate <=> Pyruvate. (S)-Lactate + NAD+ <=> Pyruvate + NADH + H+ (R00703, EC 1.1.1.27). Catalysed by L-lactate dehydrogenase: F7984_08450, F7984_13575.
* 4-Hydroxyphenylacetate <=> 3,4-Dihydroxyphenylacetate. 4-Hydroxyphenylacetate + Oxygen + NADH + H+ <=> 3,4-Dihydroxyphenylacetate + NAD+ + H2O (R02698, EC 1.14.14.9). Catalysed by 4-hydroxyphenylacetate 3-monooxygenase: hpaB (F7984_03855).
* N-Succinyl-LL-2,6-diaminoheptanedioate <=> LL-2,6-Diaminoheptanedioate. N-Succinyl-LL-2,6-diaminoheptanedioate + H2O <=> Succinate + LL-2,6-Diaminoheptanedioate (R02734, EC 3.5.1.18). Catalysed by succinyl-diaminopimelate desuccinylase: pepV (F7984_15545).
* LL-2,6-Diaminoheptanedioate <=> meso-2,6-Diaminoheptanedioate (R02735, EC 5.1.1.7). Catalysed by diaminopimelate epimerase: F7984_10780.
* meso-2,6-Diaminoheptanedioate <=> L-Lysine. meso-2,6-Diaminoheptanedioate <=> L-Lysine + CO2 (R00451, EC 4.1.1.20). Catalysed by diaminopimelate decarboxylase: lysA (F7984_11805).
* D-Fructose <=> D-Fructose 1-phosphate. Protein N(pi)-phospho-L-histidine + D-Fructose <=> Protein histidine + D-Fructose 1-phosphate (R03232, EC 2.7.1.202). Catalysed by fructose PTS system EIIBC or EIIC component: F7984_12840.
* D-Allose 6-phosphate <=> D-Allulose 6-phosphate (R09030, EC 5.3.1.6). Catalysed by ribose 5-phosphate isomerase B: rpiB.
* 3-Hydroxy-3-(4-methylpent-3-en-1-yl)glutaryl-CoA <=> 7-Methyl-3-oxo-6-octenoyl-CoA. 3-Hydroxy-3-(4-methylpent-3-en-1-yl)glutaryl-CoA <=> 7-Methyl-3-oxo-6-octenoyl-CoA + Acetate (R08090, EC 4.1.3.4). Catalysed by hydroxymethylglutaryl-CoA lyase: F7984_08750.
* 7-Methyl-3-oxo-6-octenoyl-CoA <=> 5-Methylhex-4-enoyl-CoA + Acetyl-CoA. 7-Methyl-3-oxo-6-octenoyl-CoA + CoA <=> 5-Methylhex-4-enoyl-CoA + Acetyl-CoA (R08091, EC 2.3.1.16). Catalysed by acetyl-CoA acyltransferase: F7984_09675, F7984_10205, F7984_16550.
* 5-Methyl-3-oxo-4-hexenoyl-CoA <=> 3-Methylcrotonyl-CoA. 5-Methyl-3-oxo-4-hexenoyl-CoA + CoA <=> 3-Methylcrotonyl-CoA + Acetyl-CoA (R08095, EC 2.3.1.16). Catalysed by acetyl-CoA acyltransferase: F7984_09675, F7984_10205, F7984_16550.
* O-Phospho-L-serine <=> 3-Phosphonooxypyruvate. O-Phospho-L-serine + 2-Oxoglutarate <=> 3-Phosphonooxypyruvate + L-Glutamate (R04173, EC 2.6.1.52). Catalysed by phosphoserine aminotransferase: serC (F7984_04125).
* 2,3,4,5-Tetrahydrodipicolinate <=> (2S,4S)-4-Hydroxy-2,3,4,5-tetrahydrodipicolinate. 2,3,4,5-Tetrahydrodipicolinate + NAD+ + H2O <=> (2S,4S)-4-Hydroxy-2,3,4,5-tetrahydrodipicolinate + NADH + H+ (R04198, EC 1.17.1.8). Catalysed by 4-hydroxy-tetrahydrodipicolinate reductase: F7984_11400.
* 2,3,4,5-Tetrahydrodipicolinate <=> (2S,4S)-4-Hydroxy-2,3,4,5-tetrahydrodipicolinate. 2,3,4,5-Tetrahydrodipicolinate + NADP+ + H2O <=> (2S,4S)-4-Hydroxy-2,3,4,5-tetrahydrodipicolinate + NADPH + H+ (R04199, EC 1.17.1.8). Catalysed by 4-hydroxy-tetrahydrodipicolinate reductase: F7984_11400.
* N-Succinyl-LL-2,6-diaminoheptanedioate <=> N-Succinyl-2-L-amino-6-oxoheptanedioate. N-Succinyl-LL-2,6-diaminoheptanedioate + 2-Oxoglutarate <=> N-Succinyl-2-L-amino-6-oxoheptanedioate + L-Glutamate (R04475, EC 2.6.1.17). Catalysed by acetylornithine/N-succinyldiaminopimelate aminotransferase: F7984_04820.
* 1,1-Dichloro-2-(dihydroxy-4'-chlorophenyl)-2-(4'-chlorophenyl)ethylene <=> 6-Oxo-2-hydroxy-7-(4'-chlorophenyl)-3,8,8-trichloroocta-2E,4E,7E-trienoate. 1,1-Dichloro-2-(dihydroxy-4'-chlorophenyl)-2-(4'-chlorophenyl)ethylene + Oxygen <=> 6-Oxo-2-hydroxy-7-(4'-chlorophenyl)-3,8,8-trichloroocta-2E,4E,7E-trienoate (R05256, EC 1.13.11.-). Catalysed by biphenyl-2,3-diol 1,2-dioxygenase: F7984_08665, F7984_12045.
* 3-Sulfocatechol <=> 2-Hydroxymuconate. 3-Sulfocatechol + Oxygen + H2O <=> 2-Hydroxymuconate + Sulfite (R07795, EC 1.13.11.2). Catalysed by catechol 2,3-dioxygenase: F7984_12070; catechol 2,3-dioxygenase: F7984_16925.
* Chloroacetaldehyde <=> Chloroacetic acid. Chloroacetaldehyde + NAD+ + H2O <=> Chloroacetic acid + NADH + H+ (R05286, EC 1.2.1.3). Catalysed by aldehyde dehydrogenase (NAD+): F7984_07745, F7984_10235.
* trans-3-Chloro-2-propene-1-ol <=> trans-3-Chloroallyl aldehyde. trans-3-Chloro-2-propene-1-ol + NAD+ <=> trans-3-Chloroallyl aldehyde + NADH + H+ (R05233, EC 1.1.1.1). Catalysed by S-(hydroxymethyl)glutathione dehydrogenase / alcohol dehydrogenase: F7984_03005; acetaldehyde dehydrogenase / alcohol dehydrogenase: adhE; alcohol dehydrogenase, propanol-preferring: adhP.
* trans-3-Chloroallyl aldehyde <=> trans-3-Chloroacrylic acid. trans-3-Chloroallyl aldehyde + H2O <=> trans-3-Chloroacrylic acid + 2 H+ (R05237, EC 1.2.1.3). Catalysed by aldehyde dehydrogenase (NAD+): F7984_07745, F7984_10235.
* cis-3-Chloro-2-propene-1-ol <=> cis-3-Chloroallyl aldehyde. cis-3-Chloro-2-propene-1-ol + NAD+ <=> cis-3-Chloroallyl aldehyde + NADH + H+ (R05234, EC 1.1.1.1). Catalysed by S-(hydroxymethyl)glutathione dehydrogenase / alcohol dehydrogenase: F7984_03005; acetaldehyde dehydrogenase / alcohol dehydrogenase: adhE; alcohol dehydrogenase, propanol-preferring: adhP.
* cis-3-Chloroallyl aldehyde <=> cis-3-Chloroacrylic acid. cis-3-Chloroallyl aldehyde + H2O <=> cis-3-Chloroacrylic acid + 2 H+ (R05238, EC 1.2.1.3). Catalysed by aldehyde dehydrogenase (NAD+): F7984_07745, F7984_10235.
* 3-Vinylcatechol <=> 2-Hydroxy-6-oxoocta-2,4,7-trienoate. 3-Vinylcatechol + Oxygen <=> 2-Hydroxy-6-oxoocta-2,4,7-trienoate (R05404, EC 1.13.11.2). Catalysed by catechol 2,3-dioxygenase: F7984_12070; catechol 2,3-dioxygenase: F7984_16925.
* 2-Hydroxy-6-oxoocta-2,4,7-trienoate <=> 2-Hydroxy-2,4-pentadienoate + Acrylic acid. 2-Hydroxy-6-oxoocta-2,4,7-trienoate + H2O <=> 2-Hydroxy-2,4-pentadienoate + Acrylic acid (R05362, EC 3.7.1.9). Catalysed by 2-hydroxymuconate-semialdehyde hydrolase: F7984_08670, F7984_12055, F7984_12065.
* Benzoylacetyl-CoA <=> Benzoyl-CoA. Benzoylacetyl-CoA + CoA <=> Benzoyl-CoA + Acetyl-CoA (R05506, EC 2.3.1.16). Catalysed by acetyl-CoA acyltransferase: F7984_09675, F7984_10205, F7984_16550.
* Phenylpropanoate <=> trans-Cinnamate. Phenylpropanoate + NAD+ <=> trans-Cinnamate + NADH + H+ (R02252, EC 1.3.1.31). Catalysed by 2-enoate reductase: F7984_10440.
* 4-Chlorocatechol <=> 5-Chloro-2-hydroxymuconic semialdehyde. 4-Chlorocatechol + Oxygen <=> 5-Chloro-2-hydroxymuconic semialdehyde (R05406, EC 1.13.11.2). Catalysed by catechol 2,3-dioxygenase: F7984_12070; catechol 2,3-dioxygenase: F7984_16925.
* 3-Chlorocatechol <=> 3-Chloro-2-hydroxymuconic semialdehyde. 3-Chlorocatechol + Oxygen <=> 3-Chloro-2-hydroxymuconic semialdehyde (R07827, EC 1.13.11.39). Catalysed by biphenyl-2,3-diol 1,2-dioxygenase: F7984_08665, F7984_12045.
* D-Mannonate <=> 2-Dehydro-3-deoxy-D-gluconate. D-Mannonate <=> 2-Dehydro-3-deoxy-D-gluconate + H2O (R05606, EC 4.2.1.8). Catalysed by mannonate dehydratase: uxuA (F7984_09705).
* 1-Hydroxymethylnaphthalene <=> 1-Naphthaldehyde. 1-Hydroxymethylnaphthalene + NAD+ <=> 1-Naphthaldehyde + NADH + H+ (R06917, EC 1.1.1.1). Catalysed by S-(hydroxymethyl)glutathione dehydrogenase / alcohol dehydrogenase: F7984_03005; acetaldehyde dehydrogenase / alcohol dehydrogenase: adhE; alcohol dehydrogenase, propanol-preferring: adhP.
* (2-Naphthyl)methanol <=> 2-Naphthaldehyde. (2-Naphthyl)methanol + NAD+ <=> 2-Naphthaldehyde + NADH + H+ (R06927, EC 1.1.1.1). Catalysed by S-(hydroxymethyl)glutathione dehydrogenase / alcohol dehydrogenase: F7984_03005; acetaldehyde dehydrogenase / alcohol dehydrogenase: adhE; alcohol dehydrogenase, propanol-preferring: adhP.
* 2-Phenylacetamide <=> Phenylacetic acid. 2-Phenylacetamide + H2O <=> Phenylacetic acid + Ammonia (R02540, EC 3.5.1.4). Catalysed by amidase: F7984_08040.
* Benzamide <=> Benzoate. Benzamide + H2O <=> Benzoate + Ammonia (R05590, EC 3.5.1.4). Catalysed by amidase: F7984_08040.
* 2,4-Diamino-6-nitrotoluene <=> 2,4-Diamino-6-hydroxylaminotoluene (R08034, EC 1.2.7.1). Catalysed by pyruvate ferredoxin oxidoreductase alpha subunit: F7984_05885; pyruvate ferredoxin oxidoreductase gamma subunit: F7984_05880.
* Methanesulfonic acid <=> Sulfite. Methanesulfonic acid + Reduced FMN + Oxygen <=> FMN + Sulfite + H2O + Formaldehyde (R10206, EC 1.14.14.34, 1.14.14.5). Catalysed by FMN reductase: F7984_07515.
* 3,24-Dioxocholest-4-en-26-oyl-CoA <=> 3-Oxochol-4-en-24-oyl-CoA. 3,24-Dioxocholest-4-en-26-oyl-CoA + CoA <=> 3-Oxochol-4-en-24-oyl-CoA + Propanoyl-CoA (R13467, EC 2.3.1.16). Catalysed by acetyl-CoA acyltransferase: F7984_09675, F7984_10205, F7984_16550.
* 3,22-Dioxochol-4-en-24-oyl-CoA <=> 3-Oxopregnene-20-carboxyl-CoA. 3,22-Dioxochol-4-en-24-oyl-CoA + CoA <=> 3-Oxopregnene-20-carboxyl-CoA + Acetyl-CoA (R13471, EC 2.3.1.16). Catalysed by acetyl-CoA acyltransferase: F7984_09675, F7984_10205, F7984_16550.
* 3-[(3aS,4S,5R,7aS)-5-Hydroxy-7a-methyl-1-oxooctahydro-1H-inden-4-yl]-3-oxopropanoyl-CoA <=> (3aS,4S,5R,7aS)-5-Hydroxy-7a-methyl-1-oxooctahydro-1H-indene-4-carboxyl-CoA + Acetyl-CoA. 3-[(3aS,4S,5R,7aS)-5-Hydroxy-7a-methyl-1-oxooctahydro-1H-inden-4-yl]-3-oxopropanoyl-CoA + CoA <=> (3aS,4S,5R,7aS)-5-Hydroxy-7a-methyl-1-oxooctahydro-1H-indene-4-carboxyl-CoA + Acetyl-CoA (R13479, EC 2.3.1.16). Catalysed by acetyl-CoA acyltransferase: F7984_09675, F7984_10205, F7984_16550.
* 9-Carboxy-6-methyl-3,7-dioxononanoyl-CoA <=> 7-Carboxy-4-methyl-5-oxoheptanoyl-CoA. 9-Carboxy-6-methyl-3,7-dioxononanoyl-CoA + CoA <=> 7-Carboxy-4-methyl-5-oxoheptanoyl-CoA + Acetyl-CoA (R13483, EC 2.3.1.16). Catalysed by acetyl-CoA acyltransferase: F7984_09675, F7984_10205, F7984_16550.

Other genes on the map:
* kduI (F7984_16940): 5-dehydro-4-deoxy-D-glucuronate isomerase [K01815; EC 5.3.1.17]

Modules complete in this genome:
* Pentose phosphate pathway (Pentose phosphate cycle) (M00004)
* Pentose phosphate pathway, oxidative phase, glucose-6P => ribulose-5P (M00006)
* Pentose phosphate pathway, non-oxidative phase, fructose-6P => ribose-5P (M00007)
* Galacturonate degradation, bacteria, galacturonate => pyruvate + glyceraldehyde-3P (M00631)
* Catechol meta-cleavage, catechol => acetyl-CoA / 4-methylcatechol => propanoyl-CoA (M00569)
* Phosphate acetyltransferase-acetate kinase pathway, acetyl-CoA => acetate (M00579)
* CAM (Crassulacean acid metabolism), dark (M00168)
